One subsystem of GCA_003086375-draft (mjrimon/Sulfolobus-panGEM), a genome-scale metabolic model of an organism or community that the file does not name: 5 reactions and 1 gene.

- H2O + Lecithin → H+ + Phosphocholine + 1,2-Diacyl-sn-glycerol in the cytosol. Phosphatidylcholine cholinephosphohydrolase (EC 3.1.4.3), encoded by PVU69704.1.
- H2O + Phosphatidylglycerol → H+ + 1,2-Diacyl-sn-glycerol + Glycerol-3-phosphate in the cytosol. Phosphatidylglycerol cholinephosphohydrolase (EC 3.1.4.3), encoded by PVU69704.1.
- H2O + Phosphatidylethanolamine → 1,2-Diacyl-sn-glycerol + Phosphoethanolamine in the cytosol. Phosphatidylethanolamine ethanolaminephosphohydrolase (EC 3.1.4.3), encoded by PVU69704.1.
- H2O + 1-Phosphatidyl-myo-inositol → H+ + 1,2-Diacyl-sn-glycerol + Inositol 1-phosphate in the cytosol. 1-Phosphatidyl-D-myo-inositol inositolphosphohydrolase (EC 3.1.4.3), encoded by PVU69704.1.
- H2O + Plasmenylethanolamine → Phosphoethanolamine + 1-Alkenyl-2-acylglycerol in the cytosol. Plasmenylethanolamine ethanolamine phosphohydrolase (EC 3.1.4.3), encoded by PVU69704.1.

Subsystem: plasmalogen biosynthesis I (aerobic)